One subsystem of 272563.120 (emmamglass/PATHGENN), a genome-scale metabolic model of Clostridioides difficile 630: 11 reactions and 35 genes.
The model file names no subsystems; reactions are grouped by the subsystem or pathway that their identifiers have in BiGG, VMH, KEGG or MetaCyc, so a group may be only a fragment of its pathway.
Gene identifiers with a prefix, such as bage:BADSM9389_38660, appear to be sequence matches in KEGG and can belong to other species.

- Hippurate + H2O ⇌ Glycine + Benzoate in the cytosol. N-Benzoylglycine amidohydrolase (EC 3.5.1.32), encoded by bage:BADSM9389_38660 or roy:G3A56_12125 or ngg:RG540_CH38170 or cpau:EHF44_05290 or ngl:RG1141_CH37520 or haa:A5892_06050 or sht:KO02_09355 or bapi:BBC0122_000750 or eal:EAKF1_ch1950c or rjg:CCGE525_33350 or cjj:CJJ81176_1004 or ear:CCG31310.
- Phenylpyruvate + L-Glutamate ⇌ L-Phenylalanine + 2-Oxoglutarate in the cytosol. Phenylalanine Transaminase (EC 2.6.1.1, 2.6.1.5, 2.6.1.57), encoded by mdv:C5Q96_00430 or pdc:CDIF630_03092 or cdf:CD630_15490 or tep:TepRe1_2041 or cdf:CD630_22000 or cdf:CD630_23820 or cdf:CD630_01070 or cdf:CD630_13390.
- NAD + CoA + Acetaldehyde ⇌ NADH + Acetyl-CoA + H+ in the cytosol. Acetaldehyde Dehydrogenase (Acetylating) (EC 1.2.1.10), encoded by cdf:CD630_03340 or pdc:CDIF630_02121 or pdc:CDIF630_03250.
- 2-Phenylacetamide + H2O + H+ ⇌ NH3 + PACT in the cytosol. 2-phenylacetamide amidohydrolase (EC 3.5.1.4), encoded by vei:Veis_0353 or lagg:B0E33_10030 or fbt:D770_25305.
- PACT + ATP + CoA → Phenylacetyl-CoA + PPi + AMP + 2 H+ in the cytosol. Phenylacetate-Coa Ligase (EC 6.2.1.30), encoded by dalk:DSCA_28400 or dba:Dbac_1405 or dwd:DSCW_47150.
- NADH + H+ + (E)-Cinnamate ⇌ Phenylpropanoate + NAD in the cytosol. Phenylpropanoate:NAD+ delta2-oxidoreductase (EC 1.3.1.31), encoded by twi:Thewi_0323 or tep:TepRe1_1798.
- NADH + O2 + H+ + Phenylpropanoate → cis-3-(3-carboxyethyl)-3,5-cyclohexadiene-1,2-diol + NAD in the cytosol. 3-phenylpropanoate,NADH:oxygen oxidoreductase (2,3-hydroxylating) (EC 1.14.12.19), encoded by mten:GWK48_09685.
- NADH + O2 + H+ + (E)-Cinnamate → cis-3-(3-Carboxyethenyl)-3,5-cyclohexadiene-1,2-diol + NAD in the cytosol. trans-Cinnamate,NADH:oxygen oxidoreductase (2,3-hydroxylating) (EC 1.14.12.19), encoded by mten:GWK48_09685.
- Caffeoyl-CoA + S-Adenosyl-L-methionine ⇌ Feruloyl-CoA + S-Adenosyl-homocysteine + H+ in the cytosol. Caffeoyl-CoA O-methyltransferase (EC 2.1.1.104), encoded by bce:BC4378.
- (3S)-3-Hydroxyadipyl-CoA + NAD ⇌ 3-Oxoadipyl-CoA + NADH + H+ in the cytosol. 3-Hydroxyadipyl-Coa Dehydrogenase (EC 1.1.1.157, 1.1.1.35), encoded by cdf:CD630_10580.
- O2 + Phenylpyruvate → 2-Hydroxyphenylacetate + CO2 in the cytosol. Phenylpyruvate Dioxygenase (EC 1.13.11.27), encoded by eta:ETA_15010.

Subsystem: Phenylalanine metabolism